Vibrio_vulnificus_YJ016_SEED_model (yw595/SEED): NAD and NADP cofactor biosynthesis global
Organism: Vibrio vulnificus YJ016
10 reactions and 13 genes.

1. ADPribose ribophosphohydrolase, EC 3.6.1.13
   H2O + ADPribose -> AMP + ribose-5-phosphate  (cytosol)
   Genes: (peg.3889) or (peg.5523)

2. N-Ribosylnicotinamide:orthophosphate ribosyltransferase, EC 2.4.2.1
   Phosphate + N-Ribosylnicotinamide <-> Nicotinamide + Ribose 1-phosphate  (cytosol)
   Genes: (peg.3539) or (peg.5192) or (peg.5346)

3. Nicotinamide amidohydrolase, EC 3.5.1.19, 3.5.1.4
   H2O + Nicotinamide -> NH3 + Niacin  (cytosol)
   Genes: peg.2035

4. Nicotinate D-ribonucleotide:pyrophosphate phosphoribosyltransferase, EC 2.4.2.11
   PPi + Nicotinate ribonucleotide <-> H+ + PRPP + Niacin  (cytosol)
   Genes: peg.2037

5. Nicotinate-nucleotide:pyrophosphate phosphoribosyltransferase, EC 2.4.2.19
   2 H+ + PRPP + Quinolinate -> CO2 + PPi + Nicotinate ribonucleotide  (cytosol)
   Genes: peg.5109

6. ATP:nicotinamide-nucleotide adenylyltransferase, EC 2.7.7.18
   ATP + Nicotinate ribonucleotide <-> PPi + Deamido-NAD  (cytosol)
   Genes: peg.3738

7. Deamino-NAD+:ammonia ligase (AMP-forming), EC 6.3.1.5, 6.3.5.1
   ATP + NH3 + Deamido-NAD -> NAD + PPi + AMP  (cytosol)
   Genes: peg.3737

8. L-aspartate oxidase, EC 1.4.3.16
   O2 + L-Aspartate -> H2O2 + H+ + Iminoaspartate  (cytosol)
   Genes: peg.5120

9. quinolinate synthase, EC 2.5.1.72
   Glycerone-phosphate + Iminoaspartate -> 2 H2O + Phosphate + H+ + Quinolinate  (cytosol)
   Genes: peg.5297

10. ATP:NAD+ 2'-phosphotransferase, EC 2.7.1.23
   ATP + NAD <-> NADP + ADP  (cytosol)
   Genes: peg.892